Unknown_SEED_model (yw595/SEED): Pentose phosphate pathway
Organism: Escherichia coli KO11FL
16 reactions and 21 genes.
The model file names no subsystems; reactions are grouped by the subsystem or pathway that their identifiers have in BiGG, VMH, KEGG or MetaCyc, so a group may be only a fragment of its pathway.

1. D-gluconate:NADP+ oxidoreductase, EC 1.1.1.215
   NADP + GLCN ⇌ NADPH + H+ + 2-Dehydro-D-gluconate  (cytosol)
   Genes: peg.3868

2. 2-Deoxy-D-ribose 1-phosphate 1,5-phosphomutase, EC 5.4.2.7
   deoxyribose-1-phosphate ⇌ deoxyribose-5-phosphate  (cytosol)
   Genes: peg.4399

3. 2-Deoxy-D-ribose-5-phosphate acetaldehyde-lyase, EC 4.1.2.4
   deoxyribose-5-phosphate ⇌ Acetaldehyde + Glyceraldehyde3-phosphate  (cytosol)
   Genes: peg.4401

4. Sedoheptulose-7-phosphate:D-glyceraldehyde-3-phosphate, EC 2.2.1.1
   Glyceraldehyde3-phosphate + Sedoheptulose7-phosphate ⇌ ribose-5-phosphate + D-Xylulose5-phosphate  (cytosol)
   Genes: (peg.1276) or (peg.2513)

5. ATP:D-ribose-5-phosphate pyrophosphotransferase, EC 2.7.6.1
   ATP + ribose-5-phosphate ⇌ AMP + PRPP  (cytosol)
   Genes: peg.1735

6. D-Ribose-5-phosphate ketol-isomerase, EC 5.3.1.6
   ribose-5-phosphate ⇌ D-Ribulose5-phosphate  (cytosol)
   Genes: (peg.4797) or (peg.1304)

7. D-Ribulose-5-phosphate 3-epimerase, EC 5.1.3.1
   D-Ribulose5-phosphate ⇌ D-Xylulose5-phosphate  (cytosol)
   Genes: peg.1535

8. 6-Phospho-D-gluconate:NADP+ 2-oxidoreductase (decarboxylating), EC 1.1.1.351, 1.1.1.44
   NADP + 6-Phospho-D-gluconate ⇌ NADPH + CO2 + D-Ribulose5-phosphate  (cytosol)
   Genes: peg.2999

9. D-Ribose 1,5-phosphomutase, EC 5.4.2.7
   Ribose 1-phosphate ⇌ ribose-5-phosphate  (cytosol)
   Genes: peg.4399

10. Sedoheptulose-7-phosphate:D-glyceraldehyde-3-phosphate, EC 2.2.1.2
   Glyceraldehyde3-phosphate + Sedoheptulose7-phosphate ⇌ D-fructose-6-phosphate + D-Erythrose4-phosphate  (cytosol)
   Genes: (peg.2514) or (peg.4035) or (peg.1724) or (peg.4509)

11. 2-dehydro-3-deoxy-D-gluconate-6-phosphate, EC 4.1.2.-, 4.1.2.14
   2-Keto-3-deoxy-6-phosphogluconate ⇌ Pyruvate + Glyceraldehyde3-phosphate  (cytosol)
   Genes: peg.3804

12. beta-D-Glucose-6-phosphate:NADP+ 1-oxoreductase, EC 1.1.1.49
   NADP + beta-D-Glucose 6-phosphate ⇌ NADPH + H+ + 6-phospho-D-glucono-1-5-lactone  (cytosol)
   Genes: peg.3802

13. 6-Phospho-D-glucono-1,5-lactone lactonohydrolase, EC 3.1.1.31
   H2O + 6-phospho-D-glucono-1-5-lactone ⇌ H+ + 6-Phospho-D-gluconate  (cytosol)
   Genes: peg.3259

14. 6-Phospho-D-gluconate hydro-lyase, EC 4.2.1.12
   6-Phospho-D-gluconate ⇌ H2O + 2-Keto-3-deoxy-6-phosphogluconate  (cytosol)
   Genes: peg.3803

15. ATP:2-dehydro-3-deoxy-D-gluconate 6-phosphotransferase, EC 2.7.1.178, 2.7.1.45
   ATP + 2-keto-3-deoxygluconate ⇌ ADP + 2-Keto-3-deoxy-6-phosphogluconate  (cytosol)
   Genes: peg.3908

16. ATP:D-Gluconate 6-phosphotransferase, EC 2.7.1.12
   ATP + GLCN ⇌ ADP + 6-Phospho-D-gluconate  (cytosol)
   Genes: (peg.1472) or (peg.2167)